Organism: Mus musculus
Category: Metabolic

Summary
A triglyceride (TG, triacylglycerol, TAG, or triacylglyceride) is an ester derived from glycerol and three fatty acids. Triglycerides are the main constituents of body fat in humans and other animals, as well as vegetable fat. They are also present in the blood to enable the bidirectional transference of adipose fat and blood glucose from the liver, and are a major component of human skin oils (Wikipedia). De novo biosynthesis of triglycerides is also known as the phosphatidic acid pathway, and it is mainly associated with the liver and adipose tissue. All membrane-localized enzymes are coloured dark green in the image. First, dihydroxyacetone phosphate (or glycerone phosphate) from glycolysis is used by the cytosolic enzyme glycerol-3-phosphate dehydrogenase [NAD(+)] to synthesize sn-glycerol 3-phosphate. Second, the mitochondrial outer membrane enzyme glycerol-3-phosphate acyltransferase esterifies an acyl-group to the sn-1 position of sn-glycerol 3-phosphate to form 1-acyl-sn-glycerol 3-phosphate (lysophosphatidic acid or LPA). The next three steps are localized to the endoplasmic reticulum membrane. The enzyme 1-acyl-sn-glycerol-3-phosphate acyltransferase converts LPA into phosphatidic acid (1,2-diacyl-sn-glycerol 3-phosphate) by esterifying an acyl-group to the sn-2 position of the glycerol backbone. Next, magnesium-dependent phosphatidate phosphatase catalyzes the conversion of phosphatidic acid into diacylglycerol. Last, the enzyme diacylglycerol O-acyltransferase synthesizes triacylglycerol from diacylglycerol and a fatty acyl-CoA.

Proteins
Diacylglycerol O-acyltransferase 1 (Dgat1, Q9Z2A7); Glycerol-3-phosphate acyltransferase 1, mitochondrial (Gpam, Q61586); Phosphatidate phosphatase LPIN1 (Lpin1, Q91ZP3); 1-acyl-sn-glycerol-3-phosphate acyltransferase beta (Agpat2, Q8K3K7); Glycerol-3-phosphate dehydrogenase [NAD(+)], cytoplasmic (Gpd1, P13707)

Metabolites
Clupanodonoyl-CoA; Coenzyme A; DG(15:0/16:1(9Z)/0:0); Dihydroxyacetone phosphate; Glycerol 3-phosphate; Hydrogen Ion; LPA(15:0/0:0); NAD; NADH; PA(15:0/16:1(9Z)); Palmitoleyl-CoA; Pentadecanoyl-CoA; Phosphate; TG(15:0/16:1(9Z)/22:5(7Z,10Z,13Z,16Z,19Z)); Water

Steps
1. NADH + Dihydroxyacetone phosphate + Hydrogen Ion => NAD + Glycerol 3-phosphate; enzyme: Glycerol-3-phosphate dehydrogenase [NAD(+)], cytoplasmic (Gpd1)
2. Pentadecanoyl-CoA + Glycerol 3-phosphate => Coenzyme A + LPA(15:0/0:0); enzyme: Glycerol-3-phosphate acyltransferase 1, mitochondrial (Gpam)
3. Transport: LPA(15:0/0:0) [Mitochondrial Outer Membrane] => LPA(15:0/0:0) [Endoplasmic Reticulum Membrane]
4. LPA(15:0/0:0) + Palmitoleyl-CoA => Coenzyme A + PA(15:0/16:1(9Z)); enzyme: 1-acyl-sn-glycerol-3-phosphate acyltransferase beta (Agpat2)
5. Water + PA(15:0/16:1(9Z)) => DG(15:0/16:1(9Z)/0:0) + Phosphate; enzyme: Phosphatidate phosphatase LPIN1 (Lpin1)
6. Clupanodonoyl-CoA + DG(15:0/16:1(9Z)/0:0) => Coenzyme A + TG(15:0/16:1(9Z)/22:5(7Z,10Z,13Z,16Z,19Z)); enzyme: Diacylglycerol O-acyltransferase 1 (Dgat1)

Linked pathways
Glycolysis via Dihydroxyacetone phosphate

Pathway: De Novo Triacylglycerol Biosynthesis TG(15:0/16:1(9Z)/22:5(7Z,10Z,13Z,16Z,19Z)) (SMP0064818, PW065828)